1357 (emmaatlls/git_repository_emma): Redox Metabolism
Organism: an organism or community that the file does not name
5 reactions and 7 genes.
The model file names no subsystems; reactions are grouped by the subsystem or pathway that their identifiers have in BiGG, VMH, KEGG or MetaCyc, so a group may be only a fragment of its pathway.

reaction | equation | compartment | EC | gene rule | PMID
Nitronate Monooxygenase | Ethanolamine + Reduced FMN + O2 => Acetaldehyde + FMN C17H19N4O9P + Nitrite + 6 H+ | cytosol | - | DGOLGJ_02148 | -
Peroxidase (multiple substrates) | Hydrogen peroxide + Methanol => Formaldehyde + 2 H2O | cytosol | 1.11.1.21, 1.11.1.6, 1.11.1.7 | DGOLGJ_05252 | -
Aldehyde dehydrogenase  formaldehyde  NAD | Formaldehyde + H2O + NAD+ => Formate + 2 H+ + NADH | cytosol | 1.2.1.46 | DGOLGJ_00978 or DGOLGJ_01073 or DGOLGJ_02621 or DGOLGJ_03068 | -
CMCBTFL | Carboxymycobactin T (R=8 carbon, final carbon is carboxyl group) [cytosol] + Iron (Fe3+) [extracellular space] => Iron(III) chelated carboxymycobactin T (R=8 carbon, final carbon is carboxyl group) [cytosol] | several | - | DGOLGJ_04808 | -
CMCBTFU | Iron(III) chelated carboxymycobactin T (R=8 carbon, final carbon is carboxyl group) => Carboxymycobactin T (R=8 carbon, final carbon is carboxyl group) + Iron (Fe3+) + H+ | cytosol | - | DGOLGJ_04808 | -